One subsystem of Gut microbiome atlas model msp_0278, a genome-scale metabolic model of Erysipelotrichaceae bacterium 3 1 53 (metagenomic species pangenome msp_0278): 5 reactions.
The model file names no subsystems; reactions are grouped by the subsystem or pathway that their identifiers have in BiGG, VMH, KEGG or MetaCyc, so a group may be only a fragment of its pathway.

1. Phosphoenolpyruvate 2,3-phosphonomutase, EC 5.4.2.9
   Phosphoenolpyruvate -> H+ + 3-Phosphonopyruvate  (cytosol)

2. CTP:choline-phosphate cytidylyltransferase, EC 2.7.7.15
   CTP + H+ + 2-Trimethylaminoethylphosphonate <-> PPi + CMP-2-trimethylaminoethylphosphonate  (cytosol)

3. (2-Aminoethyl)phosphonate:pyruvate aminotransferase, EC 2.6.1.37
   Pyruvate + Ciliatine <-> L-Alanine + Phosphonoacetaldehyde  (cytosol)

4. 2-Phosphonoacetaldehyde phosphonohydrolase, EC 3.11.1.1
   H2O + Phosphonoacetaldehyde -> Phosphate + Acetaldehyde  (cytosol)

5. acetyl-CoA:demethylphosphinothricin N-acetyltransferase, EC 2.3.1.-, 2.3.1.183
   Acetyl-CoA + Demethylphosphinothricin <-> CoA + N-Adpt  (cytosol)

Subsystem: Phosphonate and phosphinate metabolism